# Phosphatidylethanolamine Biosynthesis PE(18:2(9Z,12Z)/24:0) (SMP0082458, PW083476)

Organism: Bos taurus
Category: Metabolite Pathway / Metabolic
Propagated by homology from SMP0015314

## Description
Phosphatidylethanolamines (PE) are a class of phospholipids that incorporate a phosphoric acid headgroup into a diacylglycerol backbone. They are the second most abundant phospholipid in eukaryotic cell membranes, and contrary to phosphatidylcholine, it is concentrated with phosphatidylserine in the cell membrane's inner leaflet. In the visualization, all enzymes that are dark green in colour are membrane-localized. The first pathway synthesizes phosphatidylethanolamine from ethanolamine via the Kennedy pathway. First, the cytosol-localized enzyme choline/ethanolamine kinase catalyzes the conversion of choline into phosphocholine. Second, choline-phosphate cytidylyltransferase, localized to the endoplasmic reticulum membrane, catalyzes the conversion of phosphocholine to CDP-choline. Last, choline/ethanolaminephosphotransferase catalyzes phosphatidylcholine biosynthesis from CDP-choline. It requires either magnesium or manganese ions as cofactors. Phosphatidylethanolamine is also synthesized from phosphatidylserine at the mitochondrial inner membrane by phosphatidylserine decarboxylase. Phosphatidylserine, itself, is synthesized using a base-exchange reaction with phosphatidylcholine. This reaction is catalyzed by phosphatidylserine synthase which is located in the endoplasmic reticulum membrane.

## Reactions and transport
1. L-Serine + PC(18:2(9Z,12Z)/24:0) => Choline + PS(18:2(9Z,12Z)/24:0); catalysed by Phosphatidylserine synthase 1 (PTDSS1); EC 2.7.8.-
2. Transport: PS(18:2(9Z,12Z)/24:0) [Endoplasmic Reticulum Membrane] => PS(18:2(9Z,12Z)/24:0) [Mitochondrial Inner Membrane]
3. PS(18:2(9Z,12Z)/24:0) => Carbon dioxide + PE(18:2(9Z,12Z)/24:0); catalysed by Phosphatidylserine decarboxylase proenzyme, mitochondrial (PISD)
4. Transport: PE(18:2(9Z,12Z)/24:0) [Endoplasmic Reticulum Membrane] => PE(18:2(9Z,12Z)/24:0) [Mitochondrial Inner Membrane]
5. Ethanolamine + Adenosine triphosphate => Adenosine diphosphate + Hydrogen Ion + O-Phosphoethanolamine; catalysed by Choline kinase alpha (CHKA); EC 2.7.1.82
6. Cytidine triphosphate + O-Phosphoethanolamine => CDP-Ethanolamine + Pyrophosphate; catalysed by Ethanolamine-phosphate cytidylyltransferase (PCYT2); EC 2.7.7.14
7. CDP-Ethanolamine + DG(18:2(9Z,12Z)/24:0/0:0) => Cytidine monophosphate + PE(18:2(9Z,12Z)/24:0); catalysed by Ethanolaminephosphotransferase 1 (SELENOI)

## Linked pathways
Phosphatidylcholine Biosynthesis via PC(18:2(9Z,12Z)/24:0)

## Proteins
Phosphatidylserine decarboxylase proenzyme, mitochondrial (PISD, Q58DH2); Ethanolamine-phosphate cytidylyltransferase (PCYT2, Q5EA75); Choline kinase alpha (CHKA, F1MI39); Phosphatidylserine synthase 1 (PTDSS1, Q2KHY9); Ethanolaminephosphotransferase 1 (SELENOI, Q17QM4)

## Metabolites
Adenosine diphosphate; Adenosine triphosphate; CDP-Ethanolamine; Carbon dioxide; Choline; Cytidine monophosphate; Cytidine triphosphate; DG(18:2(9Z,12Z)/24:0/0:0); Ethanolamine; Hydrogen Ion; L-Serine; O-Phosphoethanolamine; PC(18:2(9Z,12Z)/24:0); PE(18:2(9Z,12Z)/24:0); PS(18:2(9Z,12Z)/24:0); Pyrophosphate

## References
PMID 19393038, PMID 16305752, PMID 6859873